Histidine metabolism in Arthrobacter sp. (strain FB24)
Subsystem of Path2Models BMID000000141785, a genome-scale metabolic model of Arthrobacter sp. (strain FB24). It holds 20 reactions and 49 genes.
The model assigns no subsystems; reactions are grouped by the KEGG pathway of their KEGG reaction, so a group may be only a fragment of its pathway. Arrows are two-way because the pipeline did not curate directions.

1. 4-imidazolone-5-propanoate:oxygen oxidoreductase (MNXR47198_i), EC 1.14.13.-, 1.17.3.2
   H2O + dioxygen + 4-Imidazolone-5-propanoate <-> hydrogen peroxide + hydantoin-5-propionate  (intracellular)
   Genes: Arth_1300
   KEGG R00069

2. 4-imidazolone-5-propanoate amidohydrolase (MNXR55662_i), EC 3.5.2.7
   H(+) + H2O + 4-Imidazolone-5-propanoate <-> H(+) + N-formimidoyl-L-glutamate(1-)  (intracellular)
   Genes: Arth_1313 or MetaCyc_GHIF_1341_MONOMER
   KEGG R02288

3. N-Formimino-L-glutamate formiminohydrolase (MNXR33152_i), EC 3.5.3.8
   H2O + N-formimidoyl-L-glutamate(1-) <-> formamide + L-glutamate  (intracellular)
   Genes: Arth_0379 or MetaCyc_GHIF_385_MONOMER
   KEGG R02285

4. 5-Amino-2-oxopentanoate:2-oxoglutarate aminotransferase (MNXR31722_i), EC 2.6.1.9
   3-(imidazol-4-yl)-2-oxopropyl phosphate(2-) + L-glutamate <-> L-histidinol phosphate(1-) + 2-oxoglutarate  (intracellular)
   Genes: Arth_0971 or Arth_1470 or Arth_4029 or MetaCyc_GHIF_1502_MONOMER
   KEGG R03243

5. R00270 (MNXR14553_i)
   H(+) + H2O + 4-oxoglutaramate <-> H(+) + NH4(+) + 2-oxoglutarate  (intracellular)
   KEGG R00270

6. L-histidine ammonia-lyase (urocanate-forming) (MNXR2963_i), EC 4.3.1.3
   NH4(+) + trans-urocanate <-> L-histidine zwitterion  (intracellular)
   Genes: Arth_0375 or Arth_3856 or MetaCyc_GHIF_3931_MONOMER or MetaCyc_GHIF_381_MONOMER
   KEGG R01168

7. L-histidinal:NAD+ oxidoreductase (MNXR59227_i), EC 1.1.1.23
   H2O + L-histidinal + NAD(+) <-> 2 H(+) + NADH(2-) + L-histidine zwitterion  (intracellular)
   Genes: Arth_1585 or Arth_4260 or MetaCyc_GHIF_1621_MONOMER or MetaCyc_GHIF_4614_MONOMER
   KEGG R01163

8. S-adenosyl-L-methionine:L-histidine N-methyltransferase (MNXR790_i), EC 2.1.1.-
   H(+) + S-adenosyl-L-homocysteine + N(pros)-methyl-L-histidine <-> L-histidine zwitterion + S-adenosyl-L-methionine  (intracellular)
   Genes: Arth_0333 or Arth_1643 or Arth_2126
   KEGG R01159

9. Imidazole acetaldehyde:NAD+ oxidoreductase (MNXR3098_i), EC 1.2.1.3
   2 H(+) + NADH(2-) + imidazole-4-acetate <-> imidazole-4-acetaldehyde + H2O + NAD(+)  (intracellular)
   Genes: Arth_1076 or Arth_1723 or Arth_1856 or Arth_1894 or Arth_2364 or Arth_3088 or Arth_3511 or MetaCyc_GHIF_1766_MONOMER or MetaCyc_GHIF_1899_MONOMER or MetaCyc_GHIF_3159_MONOMER or MetaCyc_GHIF_3585_MONOMER
   KEGG R04065

10. L-Histidinol:NAD+ oxidoreductase (MNXR58251_i), EC 1.1.1.23
   H(+) + NADH(2-) + L-histidinal <-> L-histidinol(1+) + NAD(+)  (intracellular)
   Genes: Arth_1585 or Arth_4260 or MetaCyc_GHIF_1621_MONOMER or MetaCyc_GHIF_4614_MONOMER
   KEGG R03012

11. L-Histidinol-phosphate phosphohydrolase (MNXR2969_i), EC 3.1.3.15
   L-histidinol(1+) + phosphate <-> L-histidinol phosphate(1-) + H2O  (intracellular)
   Genes: Arth_2655 or MetaCyc_GHIF_2717_MONOMER
   KEGG R03013

12. R04558 (MNXR31741_i), EC 2.4.2.-, 4.1.3.-
   H(+) + D-erythro-1-(imidazol-4-yl)glycerol 3-phosphate(2-) + 5-amino-1-(5-phospho-D-ribosyl)imidazole-4-carboxamide(2-) + L-glutamate <-> 5-[(5-phospho-1-deoxy-D-ribulos-1-ylimino)methylamino]-1-(5-phospho-D-ribosyl)imidazole-4-carboxamide + L-glutamine zwitterion  (intracellular)
   Genes: Arth_1681 or Arth_1472 or MetaCyc_GHIF_1504_MONOMER or MetaCyc_GHIF_1723_MONOMER
   KEGG R04558

13. N-(5'-Phospho-D-ribosylformimino)-5-amino-1- (5''-phospho-D-ribosyl)-4-imidazolecarboxamide ketol-isomerase (MNXR4439_i), EC 5.3.1.16
   1-(5-phospho-D-ribosyl)-5-[(5-phospho-D-ribosylamino)methylideneamino]imidazole-4-carboxamide(4-) <-> 5-[(5-phospho-1-deoxy-D-ribulos-1-ylimino)methylamino]-1-(5-phospho-D-ribosyl)imidazole-4-carboxamide  (intracellular)
   Genes: Arth_1473 or MetaCyc_GHIF_1505_MONOMER
   KEGG R04640

14. 5-Formiminotetrahydrofolate:L-glutamate N-formiminotransferase (MNXR32839_i), EC 2.1.2.5, 4.3.1.4
   L-glutamate + 5-formimidoyltetrahydrofolate(2-) <-> N-formimidoyl-L-glutamate(1-) + (6S)-5,6,7,8-tetrahydrofolate  (intracellular)
   Genes: Arth_0379
   KEGG R02287

15. 4,5-Dihydro-4-oxo-5-imidazolepropanoate hydro-lyase (MNXR56038_i), EC 4.2.1.49
   H(+) + 4-Imidazolone-5-propanoate <-> H(+) + H2O + trans-urocanate  (intracellular)
   Genes: Arth_0374 or MetaCyc_GHIF_380_MONOMER
   KEGG R02914

16. 1-(5-phospho-D-ribosyl)-ATP:diphosphate phospho-alpha-D-ribosyl-transferase (MNXR55088_i), EC 2.4.2.17
   ATP + 5-phosphoribosyl diphosphate <-> diphosphate(3-) + 1-(5-phospho-D-ribosyl)-ATP  (intracellular)
   Genes: Arth_1680 or MetaCyc_GHIF_1722_MONOMER
   KEGG R01071

17. Phosphoribosyl-ATP pyrophosphohydrolase (MNXR4426_i), EC 3.6.1.31
   H(+) + diphosphate(3-) + 1-(5-phosphoribosyl)-5'-AMP <-> 1-(5-phospho-D-ribosyl)-ATP + H2O  (intracellular)
   Genes: Arth_1679 or MetaCyc_GHIF_1721_MONOMER
   KEGG R04035

18. D-erythro-1-(Imidazol-4-yl)glycerol 3-phosphate hydro-lyase (MNXR3090_i), EC 4.2.1.19
   3-(imidazol-4-yl)-2-oxopropyl phosphate(2-) + H2O <-> D-erythro-1-(imidazol-4-yl)glycerol 3-phosphate(2-)  (intracellular)
   Genes: Arth_1471 or MetaCyc_GHIF_1503_MONOMER
   KEGG R03457

19. 1-(5-phospho-D-ribosyl)-AMP 1,6-hydrolase (MNXR4424_i), EC 3.5.4.19
   1-(5-phospho-D-ribosyl)-5-[(5-phospho-D-ribosylamino)methylideneamino]imidazole-4-carboxamide(4-) <-> 1-(5-phosphoribosyl)-5'-AMP + H2O  (intracellular)
   Genes: Arth_1683 or MetaCyc_GHIF_1725_MONOMER
   KEGG R04037

20. R04282 (MNXR59621_i)
   H(+) + H2O + 4-Imidazolone-5-propanoate <-> H(+) + formyl-isoglutamine  (intracellular)
   KEGG R04282